One subsystem of Fragaria_vesca_SEED_model (dengxiao01/model_contorl), a genome-scale metabolic model of Fragaria vesca: 4 reactions and 5 genes.
The model file names no subsystems; reactions are grouped by the subsystem or pathway that their identifiers have in BiGG, VMH, KEGG or MetaCyc, so a group may be only a fragment of its pathway.

- 3 H+ + 3 Malonyl-CoA + 4-Coumaroyl-CoA → 4 CoA + 3 CO2 + Isosalipurpol in the cytosol_0. Malonyl-CoA:4-Coumaroyl-CoA malonyltransferase(cyclizing) (EC 2.3.1.74), encoded by mrna26826.1-v1.0-hybrid or mrna10966.1-v1.0-hybrid or mrna26825.1-v1.0-hybrid or mrna10965.1-v1.0-hybrid.
- 3 H+ + 3 Malonyl-CoA + 4-Coumaroyl-CoA → 4 CoA + 3 CO2 + Isosalipurpol in the nucleus_0. Malonyl-CoA:4-Coumaroyl-CoA malonyltransferase(cyclizing) (EC 2.3.1.74), encoded by mrna26826.1-v1.0-hybrid or mrna10966.1-v1.0-hybrid or mrna26825.1-v1.0-hybrid or mrna10965.1-v1.0-hybrid.
- 3 H+ + 3 Malonyl-CoA + 4-Coumaroyl-CoA → 4 CoA + 3 CO2 + Isosalipurpol in the endoplasmic_Reticulum_0. Malonyl-CoA:4-Coumaroyl-CoA malonyltransferase(cyclizing) (EC 2.3.1.74), encoded by mrna26826.1-v1.0-hybrid or mrna10966.1-v1.0-hybrid or mrna26825.1-v1.0-hybrid or mrna10965.1-v1.0-hybrid.
- NADPH + O2 + H+ + Naringenin → H2O + NADP + Eriodictyol in the endoplasmic_Reticulum_0. flavonoid,NADPH:oxygen oxidoreductase (3'-hydroxylating) (EC 1.14.13.21, 1.14.13.88), encoded by mrna25801.1-v1.0-hybrid.

Genes: mrna26826.1-v1.0-hybrid, mrna10966.1-v1.0-hybrid, mrna26825.1-v1.0-hybrid, mrna10965.1-v1.0-hybrid, mrna25801.1-v1.0-hybrid

Subsystem: Flavonoid biosynthesis